28037.232 (emmamglass/PATHGENN): Chloroalkane and chloroalkene degradation
Organism: Streptococcus mitis
4 reactions and 5 genes.
The model file names no subsystems; reactions are grouped by the subsystem or pathway that their identifiers have in BiGG, VMH, KEGG or MetaCyc, so a group may be only a fragment of its pathway.
The model names genes by KEGG entries, such as dia:Dtpsy_1592. These are probably homologs, not this organism's own genes.

1. cis-1,3-Dichloropropene chlorohydrolase (rxn03669_c), EC 3.8.1.5
   cis-1,3-Dichloropropene + H2O <=> cis-3-Chloro-2-propene-1-ol + H+ + Cl-  (cytosol)
   Genes: dia:Dtpsy_1592

2. 1,2-Dichloroethane halidohydrolase (rxn03596_c), EC 3.8.1.5
   Dutch liquid + H2O <=> 2-Chloroethanol + H+ + Cl-  (cytosol)
   Genes: dia:Dtpsy_1592

3. trans-1,3-Dichloropropene chlorohydrolase (rxn03668_c), EC 3.8.1.5
   trans-1,3-Dichloropropene + H2O <=> trans-3-Chloro-2-propene-1-ol + H+ + Cl-  (cytosol)
   Genes: dia:Dtpsy_1592

4. cis-3-Chloro-2-propene-1-ol:NAD+ oxidoreductase (rxn14089_c), EC 1.1.1.1
   NAD + cis-3-Chloro-2-propene-1-ol <=> cis-3-Chloroallyl aldehyde + NADH + H+  (cytosol)
   Genes: std:SPPN_10495 or sor:SOR_0187 or ste:STER_0949 or snb:SP670_0357

Genes: dia:Dtpsy_1592, std:SPPN_10495, sor:SOR_0187, ste:STER_0949, snb:SP670_0357